Reactions with no subsystem in Mus musculus (part 3 of 9)
Subsystem of Bekaert2010_mouse_inferred_metabolic_network (BioModels MODEL1008120002), a genome-scale metabolic model of Mus musculus. It holds 679 reactions.

reaction | equation | compartment | EC | gene rule | PMID
nicotinate-nucleotide diphosphorylase (carboxylating) | 5-Phospho-alpha-D-ribose 1-diphosphate_C5H8O14P3 + 2 H+_H + Quinolinate_C7H3NO4 → Nicotinate D-ribonucleotide_C11H12NO9P + CO2_CO2 + Diphosphate_HO7P2 | cytosol | 2.4.2.19 | - | -
ISO_563 | Nicotinate D-ribonucleotide_C11H12NO9P + UDPglucose_C15H22N2O17P2 + ATP_C10H12N5O13P3 + 2 H2O_H2O + H+_H + Deamino-NAD+_C21H24N6O15P2 → Nicotinate D-ribonucleotide_C11H12NO9P + UMP_C9H11N2O9P + D-Glucose 1-phosphate_C6H11O9P + AMP_C10H12N5O7P + 4 H+_H + Deamino-NAD+_C21H24N6O15P2 + Diphosphate_HO7P2 | cytosol | 3.6.1.9, 2.7.7.18 | - | -
UTP-glucose-1-phosphate uridylyltransferase | D-Glucose 1-phosphate_C6H11O9P + H+_H + UTP_C9H11N2O15P3 ⇌ UDPglucose_C15H22N2O17P2 + Diphosphate_HO7P2 | cytosol | 2.7.7.9 | - | -
ISO_409 | UDPglucose_C15H22N2O17P2 + UDP-N-acetyl-D-glucosamine_C17H25N3O17P2 ⇌ UDPgalactose_C15H22N2O17P2 + UDP-N-acetyl-D-galactosamine_C17H25N3O17P2 | cytosol | 5.1.3.7, 5.1.3.2 | - | -
ISO_435 | 2 UDPglucose_C15H22N2O17P2 + Dolichol phosphate, human liver homolog_C1080H1758O40P10 + Dolichol phosphate, human uterine homolog_C1025H1670O40P10 → Dolichyl beta-D-glucosyl phosphate, human liver homolog_C1140H1868O90P10 + 2 UDP_C9H11N2O12P2 + Dolichyl beta-D-glucosyl phosphate, human uterine homolog_C1085H1780O90P10 | cytosol | 2.4.1.117 | - | -
UDPglucose 6-dehydrogenase | 2 Nicotinamide adenine dinucleotide_C21H26N7O14P2 + UDPglucose_C15H22N2O17P2 + H2O_H2O → UDP-D-glucuronate_C15H19N2O18P2 + 3 H+_H + 2 Nicotinamide adenine dinucleotide - reduced_C21H27N7O14P2 | cytosol | 1.1.1.22 | - | -
ISO_565 | Hydroxypyruvate_C3H3O4 + Glyoxylate_C2H1O3 + 2 H+_H + 2 Nicotinamide adenine dinucleotide phosphate - reduced_C21H26N7O17P3 → Glycolate_C2H3O3 + (R)-Glycerate_C3H5O4 + 2 Nicotinamide adenine dinucleotide phosphate_C21H25N7O17P3 | cytosol | 1.1.1.79, 1.1.1.26 | - | -
ISO_648 | dihomo-gamma-linolenyl coenzyme A_C41H64N7O17P3S + eicosatetranoyl coenzyme A_C41H62N7O17P3S + 2 O2_O2 + 2 H+_H + 2 Nicotinamide adenine dinucleotide - reduced_C21H27N7O14P2 → C20:4-CoA_C41H62N7O17P3S + 2 Nicotinamide adenine dinucleotide_C21H26N7O14P2 + timnodonyl coenzyme A_C41H60N7O17P3S + 4 H2O_H2O | cytosol | 1.14.19.1 | - | -
ISO_579 | Pyridoxal_C8H9NO3 + 5-Hydroxyindoleacetaldehyde + 2 H2O_H2O + 2 O2_O2 → 5-Hydroxyindoleacetate + 4-Pyridoxate + 2 Hydrogen peroxide_H2O2 + H+_H | cytosol | 1.2.3.1 | - | -
ISO_300 | Pyridoxine 5'-phosphate_C8H10NO6P + Pyridoxamine 5'-phosphate_C8H12N2O5P + H2O_H2O + 2 O2_O2 ⇌ Ammonium_H4N + 2 Hydrogen peroxide_H2O2 + 2 Pyridoxal 5'-phosphate_C8H8NO6P | cytosol | 1.4.3.5 | - | -
CTP synthase (NH3) | ATP_C10H12N5O13P3 + UTP_C9H11N2O15P3 + Ammonium_H4N → ADP_C10H12N5O10P2 + Phosphate_HO4P + 2 H+_H + CTP_C9H12N3O14P3 | cytosol | 6.3.4.2 | - | -
ISO_243 | Choline phosphate_C5H13NO4P + N-Trimethyl-2-aminoethylphosphonate_C5H13NO3P + 2 H+_H + 2 CTP_C9H12N3O14P3 → CDPcholine_C14H25N4O11P2 + CMP-N-trimethyl-2-aminoethylphosphonate_C14H25N4O10P2 + 2 Diphosphate_HO7P2 | cytosol | 2.7.7.15 | - | -
testicular 17-beta-hydroxysteroid dehydrogenase | Estrone_C18H22O2 + H+_H + Nicotinamide adenine dinucleotide phosphate - reduced_C21H26N7O17P3 ⇌ Estradiol_C18H24O2 + Nicotinamide adenine dinucleotide phosphate_C21H25N7O17P3 | cytosol | 1.1.1.62 | - | -
ISO_159 | 3 Methylglyoxal_C3H4O2 + Nicotinamide adenine dinucleotide phosphate_C21H25N7O17P3 + L-Arabinose_C5H10O5 + H2O_H2O + D-Glucose_C6H12O6 + D-Lactaldehyde_C3H6O2 + Acetol_C3H6O2 + 6 H+_H + 6 Nicotinamide adenine dinucleotide phosphate - reduced_C21H26N7O17P3 → (S)-Propane-1,2-diol_C3H8O2 + L-Arabinitol_C5H12O5 + (R)-Propane-1,2-diol_C3H8O2 + Pyruvate_C3H3O3 + 6 Nicotinamide adenine dinucleotide phosphate_C21H25N7O17P3 + D-Lactaldehyde_C3H6O2 + D-Sorbitol_C6H14O6 + Acetol_C3H6O2 + 2 H+_H + Nicotinamide adenine dinucleotide phosphate - reduced_C21H26N7O17P3 | cytosol | 1.1.1.21, 1.1.1.2 | - | -
ISO_921 | (S)-Propane-1,2-diol_C3H8O2 + L-Lactaldehyde_C3H6O2 + (R)-Propane-1,2-diol_C3H8O2 + 5 Nicotinamide adenine dinucleotide_C21H26N7O14P2 + Ethanol_C2H6O + D-Lactaldehyde_C3H6O2 → 2 Methylglyoxal_C3H4O2 + L-Lactaldehyde_C3H6O2 + Acetaldehyde_C2H4O + D-Lactaldehyde_C3H6O2 + 5 H+_H + 5 Nicotinamide adenine dinucleotide - reduced_C21H27N7O14P2 | cytosol | 1.1.1.1, 1.2.1.1, 1.2.1.49, 1.1.1.78 | - | -
ISO_751 | L-Lactaldehyde_C3H6O2 + N4-Acetylaminobutanal_C6H11NO2 + Imidazole-4-acetaldehyde_C5H6N2O + Perillyl aldehyde_C10H14O + 10 Nicotinamide adenine dinucleotide_C21H26N7O14P2 + Glycolaldehyde_C2H4O2 + Acetaldehyde_C2H4O + beta-Aminopropion aldehyde_C3H8NO + 5-Hydroxyindoleacetaldehyde + Indole-3-acetaldehyde_C10H9NO + 10 H2O_H2O + D-Lactaldehyde_C3H6O2 → Imidazole-4-acetate_C5H5N2O2 + Glycolate_C2H3O3 + Indole-3-acetate_C10H8NO2 + Acetate_C2H3O2 + 4-Acetamidobutanoate + 5-Hydroxyindoleacetate + L-Lactate_C3H5O3 + Perillic acid_C10H13O2 + beta-Alanine_C3H7NO2 + D-Lactate_C3H5O3 + 20 H+_H + 10 Nicotinamide adenine dinucleotide - reduced_C21H27N7O14P2 | cytosol | 1.2.1.3, 1.2.1.21 | - | -
ISO_335 | 7alpha,12alpha-Dihydroxycholest-4-en-3-one + 7alpha-Hydroxycholest-4-en-3-one + 2 H+_H + 2 Nicotinamide adenine dinucleotide phosphate - reduced_C21H26N7O17P3 → 7alpha-Hydroxy-5beta-cholestan-3-one + 2 Nicotinamide adenine dinucleotide phosphate_C21H25N7O17P3 + 7alpha,12alpha-Dihydroxy-5beta-cholestan-3-one | cytosol | - | - | -
ISO_41 | 2 Nicotinamide adenine dinucleotide_C21H26N7O14P2 + L-Malate_C4H4O5 + L-sulfolactate_C3H4O6S ⇌ 3-Sulfopyruvate + Oxaloacetate_C4H2O5 + 2 H+_H + 2 Nicotinamide adenine dinucleotide - reduced_C21H27N7O14P2 | cytosol | 1.1.1.272, 1.1.1.37 | - | -
ISO_593 | L-Cysteate_C3H6NO5S + 3-Sulfino-L-alanine + 2 H+_H → Taurine_C2H7NO3S + Hypotaurine_C2H6NO2S + 2 CO2_CO2 | cytosol | 4.1.1.15 | - | -
ISO_755 | 5,6-dihydrouracil + 5,6-Dihydrothymine + 2 Nicotinamide adenine dinucleotide phosphate_C21H25N7O17P3 ⇌ Thymine_C5H6N2O2 + Uracil_C4H4N2O2 + 2 H+_H + 2 Nicotinamide adenine dinucleotide phosphate - reduced_C21H26N7O17P3 | cytosol | 1.3.1.2 | - | -
ISO_497 | Acetone_C3H6O + 4-Nitrophenol + Ethanol_C2H6O + Acetol_C3H6O2 + 4 O2_O2 + 4 H+_H + 4 Nicotinamide adenine dinucleotide phosphate - reduced_C21H26N7O17P3 → Methylglyoxal_C3H4O2 + Acetaldehyde_C2H4O + 2,4 dihydroxy nitrophenol_C6H5NO4 + 4 Nicotinamide adenine dinucleotide phosphate_C21H25N7O17P3 + 6 H2O_H2O + Acetol_C3H6O2 | cytosol | - | - | -
ISO_522 | 3-Methylimidazole acetaldehyde_C6H8N2O + L-Lactaldehyde_C3H6O2 + 9 Nicotinamide adenine dinucleotide_C21H26N7O14P2 + Glycolaldehyde_C2H4O2 + 3,4-Dihydroxyphenylacetaldehyde + 2 Acetaldehyde_C2H4O + 3-Methoxy-4-hydroxyphenylglycolaldehyde + 2 Nicotinamide adenine dinucleotide phosphate_C21H25N7O17P3 + 2 Phenylacetaldehyde_C8H8O + 12 H2O_H2O + D-glucurono-6,3-lactone_C6H8O6 + D-Lactaldehyde_C3H6O2 → Glycolate_C2H3O3 + 2 Acetate_C2H3O2 + D-Glucarate_C6H8O8 + 3,4-Dihydroxyphenylacetate + 3-Methylimidazoleacetic acid_C6H7N2O2 + 2 Phenylacetic acid_C8H7O2 + L-Lactate_C3H5O3 + D-Lactate_C3H5O3 + 23 H+_H + 3-Methoxy-4-hydroxymandelate + 9 Nicotinamide adenine dinucleotide - reduced_C21H27N7O14P2 + 2 Nicotinamide adenine dinucleotide phosphate - reduced_C21H26N7O17P3 | cytosol | 1.2.1.4, 1.2.1.39, 1.2.1.5, 1.2.1.3, 1.2.1.21 | - | -
ISO_711 | 5,6,7,8-Tetrahydrofolate + N-Formimidoyl-L-glutamate_C6H8N2O4 + 5-Formiminotetrahydrofolate + 3 H+_H → Ammonium_H4N + 5,10-Methenyltetrahydrofolate + L-Glutamate_C5H8NO4 + 5-Formiminotetrahydrofolate | cytosol | 4.3.1.4, 2.1.2.5 | - | -
Melatonin:NADP oxidoreductase | Melatonin_C13H16N2O2 + O2_O2 + H+_H + Nicotinamide adenine dinucleotide phosphate - reduced_C21H26N7O17P3 → 6-Hydroxymelatonin + Nicotinamide adenine dinucleotide phosphate_C21H25N7O17P3 + H2O_H2O | cytosol | 1.14.14.1 | - | -
CTP synthase (glutamine) | L-Glutamine_C5H10N2O3 + ATP_C10H12N5O13P3 + H2O_H2O + UTP_C9H11N2O15P3 → Phosphate_HO4P + L-Glutamate_C5H8NO4 + ADP_C10H12N5O10P2 + 2 H+_H + CTP_C9H12N3O14P3 | cytosol | 6.3.4.2 | - | -
FMN adenylyltransferase | ATP_C10H12N5O13P3 + FMN_C17H19N4O9P + H+_H → Flavin adenine dinucleotide oxidized_C27H31N9O15P2 + Diphosphate_HO7P2 | cytosol | 2.7.7.2 | - | -
ISO_726 | 2 Methylglyoxal_C3H4O2 + Nicotinamide adenine dinucleotide phosphate_C21H25N7O17P3 + L-Arabinose_C5H10O5 + Ethanol_C2H6O + D-Glucose_C6H12O6 + D-Lactaldehyde_C3H6O2 + Acetol_C3H6O2 + 6 H+_H + 6 Nicotinamide adenine dinucleotide phosphate - reduced_C21H26N7O17P3 → (S)-Propane-1,2-diol_C3H8O2 + L-Arabinitol_C5H12O5 + (R)-Propane-1,2-diol_C3H8O2 + Acetaldehyde_C2H4O + 6 Nicotinamide adenine dinucleotide phosphate_C21H25N7O17P3 + D-Lactaldehyde_C3H6O2 + D-Sorbitol_C6H14O6 + Acetol_C3H6O2 + H+_H + Nicotinamide adenine dinucleotide phosphate - reduced_C21H26N7O17P3 | cytosol | 1.1.1.21, 1.1.1.2 | - | -
ISO_858 | (S)-Propane-1,2-diol_C3H8O2 + L-Lactaldehyde_C3H6O2 + (R)-Propane-1,2-diol_C3H8O2 + 5 Nicotinamide adenine dinucleotide_C21H26N7O14P2 + Ethanol_C2H6O + D-Lactaldehyde_C3H6O2 → 2 Methylglyoxal_C3H4O2 + L-Lactaldehyde_C3H6O2 + Acetaldehyde_C2H4O + D-Lactaldehyde_C3H6O2 + 5 H+_H + 5 Nicotinamide adenine dinucleotide - reduced_C21H27N7O14P2 | cytosol | 1.1.1.1, 1.2.1.49, 1.1.1.78 | - | -
ISO_753 | L-Lactaldehyde_C3H6O2 + N4-Acetylaminobutanal_C6H11NO2 + Imidazole-4-acetaldehyde_C5H6N2O + Perillyl aldehyde_C10H14O + 11 Nicotinamide adenine dinucleotide_C21H26N7O14P2 + Glycolaldehyde_C2H4O2 + Acetaldehyde_C2H4O + beta-Aminopropion aldehyde_C3H8NO + 5-Hydroxyindoleacetaldehyde + Indole-3-acetaldehyde_C10H9NO + 12 H2O_H2O + D-glucurono-6,3-lactone_C6H8O6 + D-Lactaldehyde_C3H6O2 → Imidazole-4-acetate_C5H5N2O2 + Glycolate_C2H3O3 + Indole-3-acetate_C10H8NO2 + Acetate_C2H3O2 + 4-Acetamidobutanoate + D-Glucarate_C6H8O8 + 5-Hydroxyindoleacetate + L-Lactate_C3H5O3 + Perillic acid_C10H13O2 + beta-Alanine_C3H7NO2 + D-Lactate_C3H5O3 + 23 H+_H + 11 Nicotinamide adenine dinucleotide - reduced_C21H27N7O14P2 | cytosol | 1.2.1.3, 1.2.1.21 | - | -
GMP reductase | GMP_C10H12N5O8P + 2 H+_H + Nicotinamide adenine dinucleotide phosphate - reduced_C21H26N7O17P3 → Ammonium_H4N + Nicotinamide adenine dinucleotide phosphate_C21H25N7O17P3 + IMP_C10H11N4O8P | cytosol | 1.7.1.7 | - | -
adenylosuccinate synthase | GTP_C10H12N5O14P3 + IMP_C10H11N4O8P + L-Aspartate_C4H6NO4 → Phosphate_HO4P + GDP_C10H12N5O11P2 + 2 H+_H + N6-(1,2-Dicarboxyethyl)-AMP_C14H14N5O11P | cytosol | 6.3.4.4 | - | -
ISO_702 | Prostaglandin E2_C20H31O5 + (13E)-11alpha-Hydroxy-9,15-dioxoprost-13-enoate_C20H31O5 + 2 H+_H + 2 Nicotinamide adenine dinucleotide phosphate - reduced_C21H26N7O17P3 → Prostaglandin E1_C20H33O5 + Prostaglandin F2alpha_C20H33O5 + 2 Nicotinamide adenine dinucleotide phosphate_C21H25N7O17P3 | cytosol | - | - | -
ISO_117 | 9-cis-retinol + Retinol_C20H30O + cis-11-retinol_C20H30O + 3 Nicotinamide adenine dinucleotide phosphate_C21H25N7O17P3 ⇌ cis-9-retinal_C20H28O + Retinal_C20H28O + 3 H+_H + cis-11-retinal_C20H28O + 3 Nicotinamide adenine dinucleotide phosphate - reduced_C21H26N7O17P3 | cytosol | 1.1.1.105 | - | -
retinol dehydrogenase (all-trans) | Nicotinamide adenine dinucleotide_C21H26N7O14P2 + Retinol_C20H30O ⇌ Retinal_C20H28O + H+_H + Nicotinamide adenine dinucleotide - reduced_C21H27N7O14P2 | cytosol | 1.1.1.105 | - | -
Heme oxygenase 1 | Protoheme_C34H30FeN4O4 + 3 O2_O2 + 5 H+_H + 3 Nicotinamide adenine dinucleotide phosphate - reduced_C21H26N7O17P3 → Carbon monoxide_CO + Fe2+_Fe + 3 Nicotinamide adenine dinucleotide phosphate_C21H25N7O17P3 + 3 H2O_H2O + Biliverdin_C33H32N4O6 | cytosol | 1.14.99.3 | - | -
phospholipase A2 | Phosphatidylcholine (homo sapiens)_C8H18NO4PFULLRCO2FULLR2CO2 + H2O_H2O → lysophosphatidylcholine (homo sapiens)_C8H19NO5PFULLRCO2 + R total 2 position_CO2FULLR2 + H+_H | cytosol | 3.1.1.4 | - | -
ISO_70 | 3 Methylglyoxal_C3H4O2 + L-Arabinose_C5H10O5 + D-Glucose_C6H12O6 + 2 D-Lactaldehyde_C3H6O2 + Acetol_C3H6O2 + 8 H+_H + 2 Nicotinamide adenine dinucleotide - reduced_C21H27N7O14P2 + 6 Nicotinamide adenine dinucleotide phosphate - reduced_C21H26N7O17P3 → (S)-Propane-1,2-diol_C3H8O2 + L-Arabinitol_C5H12O5 + 2 (R)-Propane-1,2-diol_C3H8O2 + 2 Nicotinamide adenine dinucleotide_C21H26N7O14P2 + 6 Nicotinamide adenine dinucleotide phosphate_C21H25N7O17P3 + 2 D-Lactaldehyde_C3H6O2 + D-Sorbitol_C6H14O6 + Acetol_C3H6O2 | cytosol | 1.1.1.21 | - | -
ISO_297 | (S)-Propane-1,2-diol_C3H8O2 + L-Lactaldehyde_C3H6O2 + (R)-Propane-1,2-diol_C3H8O2 + 5 Nicotinamide adenine dinucleotide_C21H26N7O14P2 + Ethanol_C2H6O + D-Lactaldehyde_C3H6O2 → 2 Methylglyoxal_C3H4O2 + L-Lactaldehyde_C3H6O2 + Acetaldehyde_C2H4O + D-Lactaldehyde_C3H6O2 + 5 H+_H + 5 Nicotinamide adenine dinucleotide - reduced_C21H27N7O14P2 | cytosol | 1.1.1.1, 1.2.1.49, 1.1.1.78 | - | -
xylulose reductase | L-Xylulose_C5H10O5 + H+_H + Nicotinamide adenine dinucleotide phosphate - reduced_C21H26N7O17P3 ⇌ Nicotinamide adenine dinucleotide phosphate_C21H25N7O17P3 + Xylitol_C5H12O5 | cytosol | 1.1.1.10 | - | -
kynurenine 3-monooxygenase | L-Kynurenine_C10H12N2O3 + O2_O2 + H+_H + Nicotinamide adenine dinucleotide phosphate - reduced_C21H26N7O17P3 → 3-Hydroxy-L-kynurenine + Nicotinamide adenine dinucleotide phosphate_C21H25N7O17P3 + H2O_H2O | cytosol | 1.14.13.9 | - | -
glycogen debranching enzyme | phosphorylase-limit dextrin (glycogenin-1,6{4[1,4-Glc], 4[1,4-Glc]})_C48H81O41X + H2O_H2O → glycogen, structure 3 (glycogenin-7[1,4-Glc])_C42H71O36X + D-Glucose_C6H12O6 | cytosol | 3.2.1.33 | - | -
ISO_288 | 4 ATP_C10H12N5O13P3 + D-Mannose_C6H12O6 + D-Fructose_C6H12O6 + D-Glucosamine_C6H14NO5 + D-Glucose_C6H12O6 → D-Glucosamine 6-phosphate_C6H13NO8P + D-Glucose 6-phosphate_C6H11O9P + 4 ADP_C10H12N5O10P2 + D-Fructose 6-phosphate_C6H11O9P + D-Mannose 6-phosphate_C6H11O9P + 4 H+_H | cytosol | 2.7.1.7, 2.7.1.1 | - | -
myo-Inositol-1-phosphate synthase | D-Glucose 6-phosphate_C6H11O9P → 1D-myo-Inositol 1-phosphate_C6H11O9P | cytosol | 5.5.1.4 | - | -
guanine deaminase | Guanine_C5H5N5O + H2O_H2O + H+_H → Xanthine_C5H4N4O2 + Ammonium_H4N | cytosol | 3.5.4.3 | - | -
uroporphyrinogen decarboxylase (uroporphyrinogen III) | Uroporphyrinogen III_C40H36N4O16 + 4 H+_H → 4 CO2_CO2 + Coproporphyrinogen III_C36H40N4O8 | cytosol | 4.1.1.37 | - | -
coproporphyrinogen oxidase (O2 required) | Coproporphyrinogen III_C36H40N4O8 + O2_O2 + 2 H+_H → Protoporphyrinogen IX_C34H38N4O4 + 2 CO2_CO2 + 2 H2O_H2O | cytosol | 1.3.3.3 | - | -
ISO_824 | Ethanolamine phosphate_C2H7NO4P + Choline phosphate_C5H13NO4P + 2 H2O_H2O → Ethanolamine_C2H8NO + 2 Phosphate_HO4P + Choline_C5H14NO | cytosol | 2.7.7.15 | - | -
Phosphatidylserine synthase homo sapiens | L-Serine_C3H7NO3 + Phosphatidylcholine (homo sapiens)_C8H18NO4PFULLRCO2FULLR2CO2 ⇌ Choline_C5H14NO + phosphatidylserine (homo sapiens)_C6H11NO6PFULLRCO2FULLR2CO2 | cytosol | 2.7.8.8 | - | -
ISO_326 | Ethanolamine_C2H8NO + 2 ATP_C10H12N5O13P3 + Choline_C5H14NO → Ethanolamine phosphate_C2H7NO4P + Choline phosphate_C5H13NO4P + 2 ADP_C10H12N5O10P2 + 2 H+_H | cytosol | 2.7.1.32, 2.7.1.82 | - | -
ISO_925 | Oxidized thioredoxin_X + 3 H+_H + Nicotinamide adenine dinucleotide - reduced_C21H27N7O14P2 + 2 Ubiquinone-10_C59H90O4 + 2 Nicotinamide adenine dinucleotide phosphate - reduced_C21H26N7O17P3 → 2 Ubiquinol-10_C59H92O4 + Reduced thioredoxin_XH2 + Nicotinamide adenine dinucleotide_C21H26N7O14P2 + 2 Nicotinamide adenine dinucleotide phosphate_C21H25N7O17P3 | cytosol | 1.8.1.9 | - | -
histidine decarboxylase | L-Histidine_C6H9N3O2 + H+_H → Histamine_C5H10N3 + CO2_CO2 | cytosol | 4.1.1.22 | - | -
S-Adenosyl-L-methionine:histamine N-tele-methyltransferase | S-Adenosyl-L-methionine_C15H23N6O5S + Histamine_C5H10N3 → S-Adenosyl-L-homocysteine_C14H20N6O5S + N-Methylhistamine_C6H12N3 + H+_H | cytosol | 2.1.1.8 | - | -
ISO_196 | N-Carbamoyl-beta-alanine_C4H7N2O3 + 3-Ureidoisobutyrate + 2 H2O_H2O + 4 H+_H → 2 Ammonium_H4N + 2 CO2_CO2 + beta-Alanine_C3H7NO2 + D-3-Amino-isobutanoate_C4H9NO2 | cytosol | 3.5.1.6 | - | -
ISO_3 | N-Methylhistamine_C6H12N3 + Tryptamine_C10H13N2 + Methylamine_C1H6N + Phenethylamine_C8H12N + N-Methylputrescine_C5H16N2 + Histamine_C5H10N3 + Dopamine_C8H12NO2 + 8 H2O_H2O + Putrescine_C4H14N2 + 1,3-Diaminopropane + 9 O2_O2 → 3-Methylimidazole acetaldehyde_C6H8N2O + 4-Aminobutanal + Imidazole-4-acetaldehyde_C5H6N2O + 1-Methylpyrrolinium + 3,4-Dihydroxyphenylacetaldehyde + beta-Aminopropion aldehyde_C3H8NO + 9 Ammonium_H4N + Phenylacetaldehyde_C8H8O + 9 Hydrogen peroxide_H2O2 + Indole-3-acetaldehyde_C10H9NO + Formaldehyde_CH2O | cytosol | 1.4.3.6, 1.4.3.4 | - | -
Choline kinase | ATP_C10H12N5O13P3 + Choline_C5H14NO → Choline phosphate_C5H13NO4P + ADP_C10H12N5O10P2 + H+_H | cytosol | 2.7.1.32 | - | -
Phosphatidylserine synthase homo sapiens | L-Serine_C3H7NO3 + phosphatidylethanolamine (homo sapiens)_C5H12NO4PFULLRCO2FULLR2CO2 ⇌ Ethanolamine_C2H8NO + phosphatidylserine (homo sapiens)_C6H11NO6PFULLRCO2FULLR2CO2 | cytosol | 2.7.8.8 | - | -
Ethanolamine kinase | Ethanolamine_C2H8NO + ATP_C10H12N5O13P3 → Ethanolamine phosphate_C2H7NO4P + ADP_C10H12N5O10P2 + H+_H | cytosol | 2.7.1.82 | - | -
alpha,alpha-trehalase | Trehalose_C12H22O11 + H2O_H2O → 2 D-Glucose_C6H12O6 | cytosol | 3.2.1.28 | - | -
N-acetylglucosaminylphosphatidylinositol deacetylase | N-Acetyl-D-glucosaminylphosphatidylinositol_C17H29NO14PFULLRCO2FULLR2CO2 + H2O_H2O → Acetate_C2H3O2 + D-glucosaminylphosphatidylinositol_C15H28NO13PFULLRCO2FULLR2CO2 | cytosol | 3.5.1.89 | - | -
glucosaminylphosphatidyl inositol acetyltransferase | Palmitoyl-CoA (n-C16:0CoA)_C37H62N7O17P3S + D-glucosaminylphosphatidylinositol_C15H28NO13PFULLRCO2FULLR2CO2 → Coenzyme A_C21H32N7O16P3S + glucosaminyl-acylphosphatidylinositol_C31H58NO14PFULLRCO2FULLR2CO2 | cytosol | - | - | -
ISO_787 | Bicarbonate_CHO3 + L-Glutamine_C5H10N2O3 + 2 ATP_C10H12N5O13P3 + H2O_H2O → Phosphate_HO4P + L-Glutamate_C5H8NO4 + 2 ADP_C10H12N5O10P2 + Carbamoyl phosphate_CH2NO5P + 2 H+_H | cytosol | 3.5.2.3, 2.1.3.2, 6.3.5.5 | - | -
Selenophosphate synthase | ATP_C10H12N5O13P3 + Selenide_HSe + H2O_H2O → Phosphate_HO4P + Selenophosphate_H2O3PSe + AMP_C10H12N5O7P | cytosol | 2.7.9.3 | - | -
Platelet-activating factor acetylhydrolase | 1-alkyl 2-acteylglycerol 3-phosphocholine (homo sapiens)_C11H23O4NPFULLRCO2 + H2O_H2O → Acetate_C2H3O2 + 1-alkyl 2-lysoglycerol 3-phosphocholine_C10H21O5NPFULLR + H+_H | cytosol | 3.1.1.47 | - | -
phosphatidylinositol-4,5-bisphosphate 5-phosphatase | phosphatidylinositol 4,5-bisphosphate (Homo sapiens)_C9H14O15P3FULLRCO2FULLR2CO2 + H2O_H2O → Phosphate_HO4P + 1-Phosphatidyl-1D-myo-inositol 4-phosphate (Homo sapiens)_C9H15O12P2FULLRCO2FULLR2CO2 | cytosol | 3.1.3.36 | - | -
phosphatidylinositol 4-phosphate 5-kinase | ATP_C10H12N5O13P3 + 1-Phosphatidyl-1D-myo-inositol 4-phosphate (Homo sapiens)_C9H15O12P2FULLRCO2FULLR2CO2 → phosphatidylinositol 4,5-bisphosphate (Homo sapiens)_C9H14O15P3FULLRCO2FULLR2CO2 + ADP_C10H12N5O10P2 + H+_H | cytosol | 2.7.1.68 | - | -
ISO_138 | phosphatidylinositol-3,4,5-trisphosphate (Homo sapiens)_C9H13O18P4FULLRCO2FULLR2CO2 + phosphatidylinositol 4,5-bisphosphate (Homo sapiens)_C9H14O15P3FULLRCO2FULLR2CO2 + 2 H2O_H2O → 2 Phosphate_HO4P + 1-Phosphatidyl-1D-myo-inositol 4-phosphate (Homo sapiens)_C9H15O12P2FULLRCO2FULLR2CO2 + phosphatidylinositol-3,4-bisphosphate (Homo sapiens)_C9H14O15P3FULLRCO2FULLR2CO2 | cytosol | 3.1.3.36 | - | -
ISO_292 | 5 ATP_C10H12N5O13P3 + phosphatidylinositol (homo sapiens)_C9H16O9PFULLRCO2FULLR2CO2 + 1-Phosphatidyl-1D-myo-inositol 4-phosphate (Homo sapiens)_C9H15O12P2FULLRCO2FULLR2CO2 + phosphatidylinositol-3,4-bisphosphate (Homo sapiens)_C9H14O15P3FULLRCO2FULLR2CO2 + 2 1-Phosphatidyl-1D-myo-inositol 3-phosphate (Homo sapiens)_C9H15O12P2FULLRCO2FULLR2CO2 → 1-Phosphatidyl-1D-myo-inositol 5-phosphate (Homo sapiens)_C9H15O12P2FULLRCO2FULLR2CO2 + phosphatidylinositol-3,4,5-trisphosphate (Homo sapiens)_C9H13O18P4FULLRCO2FULLR2CO2 + phosphatidylinositol-3,5-bisphosphate (Homo sapiens)_C9H14O15P3FULLRCO2FULLR2CO2 + phosphatidylinositol 4,5-bisphosphate (Homo sapiens)_C9H14O15P3FULLRCO2FULLR2CO2 + phosphatidylinositol-3,4-bisphosphate (Homo sapiens)_C9H14O15P3FULLRCO2FULLR2CO2 + 5 ADP_C10H12N5O10P2 + 5 H+_H | cytosol | 2.7.1.68 | - | -
ISO_642 | phosphatidylinositol-3,4,5-trisphosphate (Homo sapiens)_C9H13O18P4FULLRCO2FULLR2CO2 + phosphatidylinositol 4,5-bisphosphate (Homo sapiens)_C9H14O15P3FULLRCO2FULLR2CO2 + 1D-myo-Inositol 1,3,4,5-tetrakisphosphate_C6H8O18P4 + 1D-myo-Inositol 1,4,5-trisphosphate_C6H9O15P3 + 4 H2O_H2O → 1D-myo-Inositol 1,3,4-trisphosphate_C6H9O15P3 + 4 Phosphate_HO4P + 1-Phosphatidyl-1D-myo-inositol 4-phosphate (Homo sapiens)_C9H15O12P2FULLRCO2FULLR2CO2 + phosphatidylinositol-3,4-bisphosphate (Homo sapiens)_C9H14O15P3FULLRCO2FULLR2CO2 + 1D-myo-Inositol 1,4-bisphosphate_C6H10O12P2 | cytosol | 3.1.3.36, 3.1.3.56 | - | -
ISO_229 | phosphatidylinositol 4,5-bisphosphate (Homo sapiens)_C9H14O15P3FULLRCO2FULLR2CO2 + phosphatidylinositol (homo sapiens)_C9H16O9PFULLRCO2FULLR2CO2 + 1-Phosphatidyl-1D-myo-inositol 4-phosphate (Homo sapiens)_C9H15O12P2FULLRCO2FULLR2CO2 + 3 H2O_H2O → 3 diacylglycerol (homo sapiens)_C3H6OFULLRCO2FULLR2CO2 + 1D-myo-Inositol 1-phosphate_C6H11O9P + 1D-myo-Inositol 1,4,5-trisphosphate_C6H9O15P3 + 1D-myo-Inositol 1,4-bisphosphate_C6H10O12P2 + 3 H+_H | cytosol | 3.1.4.11, 3.1.4.3 | - | -
diacylglycerol acyltransferase | R total 3 Coenzyme A_CO2FULLR3C21H31N7O15P3S + diacylglycerol (homo sapiens)_C3H6OFULLRCO2FULLR2CO2 → Coenzyme A_C21H32N7O16P3S + triacylglycerol (homo sapiens)_C3H5FULLRCO2FULLR2CO2FULLR3CO2 | cytosol | - | - | -
inositol-1,4,5-trisphosphate 3-kinase | ATP_C10H12N5O13P3 + 1D-myo-Inositol 1,4,5-trisphosphate_C6H9O15P3 → 1D-myo-Inositol 1,3,4,5-tetrakisphosphate_C6H8O18P4 + ADP_C10H12N5O10P2 + H+_H | cytosol | 2.7.1.127 | - | -
ISO_68 | 1-Phosphatidyl-1D-myo-inositol 5-phosphate (Homo sapiens)_C9H15O12P2FULLRCO2FULLR2CO2 + 4 ATP_C10H12N5O13P3 + phosphatidylinositol 4,5-bisphosphate (Homo sapiens)_C9H14O15P3FULLRCO2FULLR2CO2 + phosphatidylinositol (homo sapiens)_C9H16O9PFULLRCO2FULLR2CO2 + 1-Phosphatidyl-1D-myo-inositol 4-phosphate (Homo sapiens)_C9H15O12P2FULLRCO2FULLR2CO2 → phosphatidylinositol-3,4,5-trisphosphate (Homo sapiens)_C9H13O18P4FULLRCO2FULLR2CO2 + phosphatidylinositol-3,5-bisphosphate (Homo sapiens)_C9H14O15P3FULLRCO2FULLR2CO2 + phosphatidylinositol-3,4-bisphosphate (Homo sapiens)_C9H14O15P3FULLRCO2FULLR2CO2 + 4 ADP_C10H12N5O10P2 + 1-Phosphatidyl-1D-myo-inositol 3-phosphate (Homo sapiens)_C9H15O12P2FULLRCO2FULLR2CO2 + 4 H+_H | cytosol | 2.7.1.153, 2.7.1.137 | - | -
ISO_214 | phosphatidylinositol-3,5-bisphosphate (Homo sapiens)_C9H14O15P3FULLRCO2FULLR2CO2 + 1-Phosphatidyl-1D-myo-inositol 3-phosphate (Homo sapiens)_C9H15O12P2FULLRCO2FULLR2CO2 + 2 H2O_H2O → 1-Phosphatidyl-1D-myo-inositol 5-phosphate (Homo sapiens)_C9H15O12P2FULLRCO2FULLR2CO2 + 2 Phosphate_HO4P + phosphatidylinositol (homo sapiens)_C9H16O9PFULLRCO2FULLR2CO2 | cytosol | - | - | -
ISO_137 | 1-Phosphatidyl-1D-myo-inositol 5-phosphate (Homo sapiens)_C9H15O12P2FULLRCO2FULLR2CO2 + 2 ATP_C10H12N5O13P3 + phosphatidylinositol (homo sapiens)_C9H16O9PFULLRCO2FULLR2CO2 → phosphatidylinositol-3,5-bisphosphate (Homo sapiens)_C9H14O15P3FULLRCO2FULLR2CO2 + 2 ADP_C10H12N5O10P2 + 1-Phosphatidyl-1D-myo-inositol 3-phosphate (Homo sapiens)_C9H15O12P2FULLRCO2FULLR2CO2 + 2 H+_H | cytosol | 2.7.1.137 | - | -
ISO_63 | 1-Phosphatidyl-1D-myo-inositol 5-phosphate (Homo sapiens)_C9H15O12P2FULLRCO2FULLR2CO2 + 3 ATP_C10H12N5O13P3 + phosphatidylinositol (homo sapiens)_C9H16O9PFULLRCO2FULLR2CO2 + 1-Phosphatidyl-1D-myo-inositol 3-phosphate (Homo sapiens)_C9H15O12P2FULLRCO2FULLR2CO2 → phosphatidylinositol 4,5-bisphosphate (Homo sapiens)_C9H14O15P3FULLRCO2FULLR2CO2 + phosphatidylinositol-3,4-bisphosphate (Homo sapiens)_C9H14O15P3FULLRCO2FULLR2CO2 + 1-Phosphatidyl-1D-myo-inositol 4-phosphate (Homo sapiens)_C9H15O12P2FULLRCO2FULLR2CO2 + 3 ADP_C10H12N5O10P2 + 3 H+_H | cytosol | 2.7.1.67, 2.7.1.149 | - | -
ISO_36 | 1-Phosphatidyl-1D-myo-inositol 5-phosphate (Homo sapiens)_C9H15O12P2FULLRCO2FULLR2CO2 + 3 ATP_C10H12N5O13P3 + phosphatidylinositol (homo sapiens)_C9H16O9PFULLRCO2FULLR2CO2 + 1-Phosphatidyl-1D-myo-inositol 4-phosphate (Homo sapiens)_C9H15O12P2FULLRCO2FULLR2CO2 → phosphatidylinositol-3,5-bisphosphate (Homo sapiens)_C9H14O15P3FULLRCO2FULLR2CO2 + phosphatidylinositol-3,4-bisphosphate (Homo sapiens)_C9H14O15P3FULLRCO2FULLR2CO2 + 3 ADP_C10H12N5O10P2 + 1-Phosphatidyl-1D-myo-inositol 3-phosphate (Homo sapiens)_C9H15O12P2FULLRCO2FULLR2CO2 + 3 H+_H | cytosol | 2.7.1.137 | - | -
phosphatidylinositol N-acetylglucosaminyltransferase | phosphatidylinositol (homo sapiens)_C9H16O9PFULLRCO2FULLR2CO2 + UDP-N-acetyl-D-glucosamine_C17H25N3O17P2 → UDP_C9H11N2O12P2 + N-Acetyl-D-glucosaminylphosphatidylinositol_C17H29NO14PFULLRCO2FULLR2CO2 + H+_H | cytosol | 2.4.1.198 | - | -
ISO_561 | 2 GDP-D-mannose_C16H23N5O16P2 + Dolichol phosphate, human liver homolog_C1080H1758O40P10 + phosphatidylinositol (homo sapiens)_C9H16O9PFULLRCO2FULLR2CO2 + Dolichol phosphate, human uterine homolog_C1025H1670O40P10 + UDP-N-acetyl-D-glucosamine_C17H25N3O17P2 → Dolichyl phosphate D-mannose, human uterine homolog_C1085H1780O90P10 + 2 GDP_C10H12N5O11P2 + Dolichyl phosphate D-mannose, human liver homolog_C1140H1868O90P10 + UDP_C9H11N2O12P2 + N-Acetyl-D-glucosaminylphosphatidylinositol_C17H29NO14PFULLRCO2FULLR2CO2 + H+_H | cytosol | 2.4.1.83, 2.4.1.198 | - | -
asparagine synthase (glutamine-hydrolysing) | L-Glutamine_C5H10N2O3 + ATP_C10H12N5O13P3 + L-Aspartate_C4H6NO4 + H2O_H2O → L-Glutamate_C5H8NO4 + L-Asparagine_C4H8N2O3 + AMP_C10H12N5O7P + H+_H + Diphosphate_HO7P2 | cytosol | 6.3.5.4 | - | -
_3',5'-cyclic-nucleotide phosphodiesterase | 3',5'-Cyclic GMP_C10H11N5O7P + H2O_H2O → GMP_C10H12N5O8P + H+_H | cytosol | 3.1.4.17 | - | -
ISO_756 | ADPmannose_C16H23N5O15P2 + ADPribose_C15H21N5O14P2 + ADPglucose_C16H23N5O15P2 + 3 H2O_H2O → alpha-D-Ribose 5-phosphate_C5H9O8P + D-Glucose 1-phosphate_C6H11O9P + D-Mannose 1-phosphate_C6H11O9P + 3 AMP_C10H12N5O7P + 6 H+_H | cytosol | 3.6.1.13, 3.6.1.21 | - | -
phosphomannomutase | D-Mannose 1-phosphate_C6H11O9P ⇌ D-Mannose 6-phosphate_C6H11O9P | cytosol | 5.4.2.8 | - | -
Nalpha-(beta-alanyl)-L-histidine hydrolase IR | H2O_H2O + L-Carnosine_C9H14N4O3 → L-Histidine_C6H9N3O2 + beta-Alanine_C3H7NO2 | cytosol | 3.4.13.3 | - | -
histidase | L-Histidine_C6H9N3O2 → Urocanate_C6H5N2O2 + Ammonium_H4N | cytosol | 4.3.1.3 | - | -
urocanase | Urocanate_C6H5N2O2 + H2O_H2O → 4-Imidazolone-5-propanoate | cytosol | 4.2.1.49 | - | -
ISO_232 | Se-Adenosylselenohomocysteine_C14H20N6O5Se + H2O_H2O → Selenohomocysteine_C4H9NO2Se + Adenosine_C10H13N5O4 | cytosol | 3.3.1.1 | - | -
thiamine-triphosphatase | Thiamin triphosphate_C12H16N4O10P3S + H2O_H2O → Phosphate_HO4P + Thiamine diphosphate_C12H16N4O7P2S + H+_H | cytosol | 3.6.1.28 | - | -
GMP synthase | Xanthosine 5'-phosphate_C10H11N4O9P + L-Glutamine_C5H10N2O3 + ATP_C10H12N5O13P3 + H2O_H2O → GMP_C10H12N5O8P + L-Glutamate_C5H8NO4 + AMP_C10H12N5O7P + 2 H+_H + Diphosphate_HO7P2 | cytosol | 6.3.5.2 | - | -
_3',5'-cyclic-nucleotide phosphodiesterase | cAMP_C10H11N5O6P + H2O_H2O → AMP_C10H12N5O7P + H+_H | cytosol | 3.1.4.17 | - | -
IMP dehydrogenase | Nicotinamide adenine dinucleotide_C21H26N7O14P2 + IMP_C10H11N4O8P + H2O_H2O → Xanthosine 5'-phosphate_C10H11N4O9P + H+_H + Nicotinamide adenine dinucleotide - reduced_C21H27N7O14P2 | cytosol | 1.1.1.205 | - | -
hydroxymethylbilane synthase | 4 Porphobilinogen_C10H13N2O4 + H2O_H2O → 4 Ammonium_H4N + Hydroxymethylbilane_C40H38N4O17 | cytosol | 4.3.1.8 | - | -
uroporphyrinogen-III synthase | Hydroxymethylbilane_C40H38N4O17 → Uroporphyrinogen III_C40H36N4O16 + H2O_H2O | cytosol | 4.2.1.75 | - | -
ISO_786 | dUDP_C9H11N2O11P2 + H2O_H2O → Phosphate_HO4P + dUMP_C9H11N2O8P + H+_H | cytosol | 2.7.4.9, 3.6.1.6 | - | -